AGORA2 Salmonella enterica subsp enterica serovar Enteritidis str 543463 22 17: Nucleotide interconversion
Organism: Salmonella enterica subsp enterica serovar Enteritidis str 543463 22 17
75 reactions and 42 genes.

- 2,3-cyclic UMP(1-) + Water → 3-UMP(2-) + proton in the cytosol. 2,3-Cyclic UMP 3-nucleotidohydrolase (EC 3.1.4.16), encoded by SEEE2217_RS31280. MetaNetX MNXR34.
- 2,3-Cyclic CMP + Water → 3-cmp + proton in the cytosol. 2,3-Cyclic CMP 3-nucleotidohydrolase (EC 3.1.4.16), encoded by SEEE2217_RS31280. MetaNetX MNXR35.
- 2,3-Cyclic AMP + Water → 3-AMP(2-) + proton in the cytosol. 2,3-Cyclic AMP 3-nucleotidohydrolase (EC 3.1.4.16), encoded by SEEE2217_RS31280. MetaNetX MNXR36.
- 2,3-Cyclic GMP + Water → 3-GMP + proton in the cytosol. 2,3-Cyclic GMP 3-nucleotidohydrolase (EC 3.1.4.16), encoded by SEEE2217_RS31280. MetaNetX MNXR37.
- AMP + ATP ⇌ 2 ADP in the cytosol. Adenylate Kinase (EC 2.7.4.3), encoded by 984215.3.3648_17.peg. Rhea 12976; KEGG R00127; MetaNetX MNXR95450.
- AMP + triphosphate(5-) ⇌ ADP + Diphosphate in the cytosol. adenylate kinase (Inorganic triphosphate) (EC 2.7.4.3), encoded by SEEE2217_RS41470. MetaNetX MNXR480.
- AMP + GTP ⇌ ADP + GDP in the cytosol. Adentylate Kinase (GTP) (EC 2.7.4.10, 2.7.4.4), encoded by 984215.3.3648_17.peg. MetaNetX MNXR95452.
- ATP → 3,5-cyclic AMP(1-) + Diphosphate in the cytosol. Adenylate Cyclase (EC 4.6.1.1), encoded by (SEEE2217_RS36580 or SEEE2217_RS37855) or (SEEE2217_RS37855 or SEEE2217_RS36580). Rhea 15392; KEGG R00089; MetaNetX MNXR95444.
- ADPribose + Water → AMP + 2 proton + alpha-D-Ribose 5-phosphate in the cytosol. ADPribose Diphosphatase (EC 3.6.1.13), encoded by SEEE2217_RS36500. MetaNetX MNXR95480.
- AMP + Water → Adenine + alpha-D-Ribose 5-phosphate in the cytosol. AMP nucleosidase (EC 3.2.2.4), encoded by SEEE2217_RS24935. MetaNetX MNXR68363.
- Adenosine + hydrogenphosphate ⇌ Adenine + alpha-D-Ribose 1-phosphate in the cytosol. Purine-Nucleoside Phosphorylase (Adenosine) (EC 2.4.2.1), encoded by SEEE2217_RS29495 or SEEE2217_RS32445. Rhea 27645; KEGG R01561; MetaNetX MNXR103343.
- hydrogenphosphate + xanthosine ⇌ alpha-D-Ribose 1-phosphate + Xanthine in the cytosol. Purine-Nucleoside Phosphorylase (Xanthosine) (EC 2.4.2.-, 2.4.2.1), encoded by SEEE2217_RS29495 or SEEE2217_RS32445. Rhea 27641; KEGG R02297; MetaNetX MNXR103349.
- P(1),P(4)-bis(5-adenosyl) tetraphosphate(4-) + Water → 2 ADP + 2 proton in the cytosol. Ap4A hydrolase (EC 3.6.1.41), encoded by SEEE2217_RS41880. MetaNetX MNXR734.
- Water + adenosine 3,5-bismonophosphate(4-) → AMP + hydrogenphosphate in the cytosol. 3, 5-Bisphosphate Nucleotidase (EC 3.1.3.7, 3.1.3.97), encoded by SEEE2217_RS31275. Rhea 10043; KEGG R00188; MetaNetX MNXR96321.
- ATP + Cytidine → ADP + CMP + proton in the cytosol. ATPcytidine 5-Phosphotransferase (EC 2.7.1.213, 2.7.1.48), encoded by SEEE2217_RS30445. Rhea 24677; KEGG R00513; MetaNetX MNXR97041.
- Cytidine + GTP → CMP + GDP + proton in the cytosol. cytidine kinase (GTP) (EC 2.7.1.213, 2.7.1.48), encoded by SEEE2217_RS30445. Rhea 28165; KEGG R00517; MetaNetX MNXR97042.
- ATP + CMP ⇌ ADP + CDP in the cytosol. Cytidylate Kinase (CMP) (EC 2.7.4.14, 2.7.4.25), encoded by SEEE2217_RS26140. Rhea 11603; KEGG R00512; MetaNetX MNXR97047.
- AMP + CTP ⇌ ADP + CDP in the cytosol. adenylate kinase (CTP), encoded by 984215.3.3648_17.peg.
- ATP + CDP ⇌ ADP + CTP in the cytosol. Nucleoside-Diphosphate Kinase (ATP:CDP) (EC 2.7.4.6), encoded by SEEE2217_RS39165. Rhea 25240; KEGG R00570; MetaNetX MNXR101936.
- CTP + Water + proton → Ammonium + UTP in the cytosol. dCTP deaminase (EC 3.5.4.13), encoded by SEEE2217_RS30450. MetaNetX MNXR82167.
- ATP + Ammonium + UTP → ADP + CTP + 2 proton + hydrogenphosphate in the cytosol. CTP Synthase (NH3) (EC 6.3.4.2), encoded by SEEE2217_RS35310. Rhea 16600; KEGG R00571; MetaNetX MNXR96944.
- CTP + Reduced thioredoxin → dCTP + Water + Oxidized thioredoxin in the cytosol. ribonucleoside-triphosphate reductase (CTP) (EC 1.17.4.2), encoded by SEEE2217_RS31135. KEGG R02022; MetaNetX MNXR104076.
- AMP + dCTP ⇌ ADP + dCDP in the cytosol. adenylate kinase (dCTP), encoded by 984215.3.3648_17.peg.
- ATP + dCMP ⇌ ADP + dCDP in the cytosol. Cytidylate Kinase (dCMP) (EC 2.7.4.13, 2.7.4.14, 2.7.4.25), encoded by SEEE2217_RS26140. Rhea 25097; KEGG R01665; MetaNetX MNXR97053.
- ATP + dCDP ⇌ ADP + dCTP in the cytosol. Nucleoside-Diphosphate Kinase (ATP:dCDP) (EC 2.7.4.6), encoded by SEEE2217_RS39165. Rhea 27681; KEGG R02326; MetaNetX MNXR101939.
- dCTP + Water + proton → dUTP + Ammonium in the cytosol. dCTP deaminase (EC 3.5.4.13), encoded by SEEE2217_RS30450. Rhea 22683; KEGG R02325; MetaNetX MNXR97201.
- AMP + dUTP ⇌ ADP + dUDP in the cytosol. adenylate kinase (dUTP), encoded by 984215.3.3648_17.peg.
- ATP + dUDP ⇌ ADP + dUTP in the cytosol. Nucleoside-Diphosphate Kinase (ATP:dUDP) (EC 2.7.4.6), encoded by SEEE2217_RS39165. Rhea 28585; KEGG R02331; MetaNetX MNXR101938.
- Cytidine + UTP → CMP + proton + UDP in the cytosol. UTPcytidine 5-phosphotransferase (EC 2.7.1.48), encoded by SEEE2217_RS30445. MetaNetX MNXR73672.
- ATP + UDP ⇌ ADP + UTP in the cytosol. Nucleoside-Diphosphate Kinase (ATP:UDP) (EC 2.7.4.6), encoded by 984215.3.3135_16.peg. Rhea 25101; KEGG R00156; MetaNetX MNXR101935.
- Reduced thioredoxin + UTP → dUTP + Water + Oxidized thioredoxin in the cytosol. ribonucleoside-triphosphate reductase (UTP) (EC 1.17.4.2), encoded by SEEE2217_RS31135. KEGG R02023; MetaNetX MNXR104079.
- AMP + UTP ⇌ ADP + UDP in the cytosol. Uridine triphosphate:AMP phosphotransferase (EC 2.7.4.10), encoded by 984215.3.3648_17.peg. MetaNetX MNXR73615.
- CDP + Reduced thioredoxin → dCDP + Water + Oxidized thioredoxin in the cytosol. Ribonucleoside-Diphosphate Reductase (CDP) (EC 1.17.4.1), encoded by SEEE2217_RS28610 or (SEEE2217_RS28205 and SEEE2217_RS28215 and SEEE2217_RS28210) or SEEE2217_RS28615. KEGG R02024; MetaNetX MNXR104064.
- ATP + dGMP ⇌ ADP + dGDP in the cytosol. Deoxyguanylate Kinase (dGMP:ATP) (EC 2.7.4.12, 2.7.4.13, 2.7.4.8), encoded by SEEE2217_RS44605. Rhea 12700; KEGG R02090; MetaNetX MNXR97320.
- AMP + dGTP ⇌ ADP + dGDP in the cytosol. adenylate kinase (dGTP), encoded by 984215.3.3648_17.peg.
- ATP + dGDP ⇌ ADP + dGTP in the cytosol. Nucleoside-Diphosphate Kinase (ATP:dGDP) (EC 2.7.4.6), encoded by SEEE2217_RS39165. Rhea 27693; KEGG R01857; MetaNetX MNXR96118.
- ATP + Deoxyuridine → ADP + dUMP + proton in the cytosol. Deoxyuridine Kinase (ATP:Deoxyuridine) (EC 2.7.1.145, 2.7.1.21), encoded by SEEE2217_RS25195. Rhea 28209; KEGG R02099; MetaNetX MNXR97817.
- dUMP + 5,10-Methylenetetrahydrofolate → 7,8-Dihydrofolate + dTMP in the cytosol. Thymidylate Synthase (EC 2.1.1.45), encoded by 984215.3.2367_20.peg. KEGG R02101; MetaNetX MNXR104889.
- ATP + dTMP → ADP + dTDP in the cytosol. DTMP Kinase (EC 2.7.4.12, 2.7.4.13, 2.7.4.9), encoded by SEEE2217_RS46405. Rhea 13520; KEGG R02094; MetaNetX MNXR97804.
- AMP + dTTP ⇌ ADP + dTDP in the cytosol. adenylate kinase (dTTP), encoded by 984215.3.3648_17.peg.
- ATP + dTDP ⇌ ADP + dTTP in the cytosol. Nucleoside-Diphosphate Kinase (ATP:dTDP) (EC 2.7.4.6), encoded by SEEE2217_RS39165. Rhea 27685; KEGG R02093; MetaNetX MNXR101937.
- Deoxyuridine + hydrogenphosphate ⇌ 2-Deoxy-D-ribose 1-phosphate + uracil in the cytosol. Deoxyuridine Phosphorylase (EC 2.4.2.1, 2.4.2.2, 2.4.2.3, 2.4.2.4), encoded by SEEE2217_RS29495. Rhea 22827; KEGG R02484; MetaNetX MNXR97818.
- Guanosine 3-diphosphate 5-triphosphate + Water → proton + hydrogenphosphate + Guanosine 3,5-bis(diphosphate) in the cytosol. guanosine-5-triphosphate,3-diphosphate diphosphatase (EC 3.6.1.40), encoded by SEEE2217_RS37730. MetaNetX MNXR69191.
- Water + Guanosine 3,5-bis(diphosphate) → GDP + Diphosphate in the cytosol. guanosine-3,5-bis(diphosphate) 3-diphosphatase (EC 3.1.7.2), encoded by SEEE2217_RS35355 or SEEE2217_RS44595. MetaNetX MNXR69771.
- Water + Inosine → Hypoxanthine + D-ribose in the cytosol. Inosine hydrolase (EC 3.2.2.8), encoded by SEEE2217_RS29875. MetaNetX MNXR69281.
- ATP + GDP ⇌ ADP + GTP in the cytosol. Nucleoside-Diphosphate Kinase (ATP:GDP) (EC 2.7.4.6), encoded by SEEE2217_RS39165. Rhea 27689; KEGG R00330; MetaNetX MNXR96119.
- dAMP(2-) + Water → 2-deoxyadenosine + hydrogenphosphate in the cytosol. 5-Nucleotidase (dAMP) (EC 3.1.3.5, 3.1.3.89), encoded by SEEE2217_RS34330 or SEEE2217_RS29780. Rhea 29374; KEGG R02088; MetaNetX MNXR102036.
- 2-deoxyadenosine + Water + proton → Deoxyinosine + Ammonium in the cytosol. Deoxyadenosine Deaminase (EC 3.5.4.4), encoded by SEEE2217_RS43270. Rhea 28193; KEGG R02556; MetaNetX MNXR97076.
- AMP + Water → Adenosine + hydrogenphosphate in the cytosol. 5-Nucleotidase (AMP) (EC 3.1.3.5), encoded by SEEE2217_RS29780 or SEEE2217_RS34330. Rhea 29378; KEGG R00183; MetaNetX MNXR102037.
- dGMP + Water → Deoxyguanosine + hydrogenphosphate in the cytosol. 5-Nucleotidase (dGMP) (EC 3.1.3.5, 3.1.3.89), encoded by SEEE2217_RS34330 or SEEE2217_RS29780. Rhea 29382; KEGG R01968; MetaNetX MNXR102038.
- ADP + Reduced thioredoxin → dADP + Water + Oxidized thioredoxin in the cytosol. Ribonucleoside-Diphosphate Reductase (ADP) (EC 1.17.4.1), encoded by SEEE2217_RS28610 or (SEEE2217_RS28215 and SEEE2217_RS28205 and SEEE2217_RS28210) or SEEE2217_RS28615. KEGG R02017; MetaNetX MNXR104060.
- AMP + dATP ⇌ ADP + dADP in the cytosol. adenylate kinase (dATP), encoded by 984215.3.3648_17.peg.
- dATP + GMP ⇌ dADP + GDP in the cytosol. guanylate kinase (GMPdATP) (EC 2.7.4.8), encoded by SEEE2217_RS44605. MetaNetX MNXR69139.
- ATP + dADP ⇌ ADP + dATP in the cytosol. Nucleoside-Diphosphate Kinase (ATP:dADP) (EC 2.7.4.6), encoded by SEEE2217_RS39165. Rhea 27677; KEGG R01137; MetaNetX MNXR101940.
- ATP + dAMP(2-) ⇌ ADP + dADP in the cytosol. ATP:AMP Phosphotransferase Ec:2.7.4.11, encoded by SEEE2217_RS41470. MetaNetX MNXR68634.
- GDP + Reduced thioredoxin → dGDP + Water + Oxidized thioredoxin in the cytosol. Ribonucleoside-Diphosphate Reductase (GDP) (EC 1.17.4.1), encoded by SEEE2217_RS28610 or (SEEE2217_RS28205 and SEEE2217_RS28215 and SEEE2217_RS28210) or SEEE2217_RS28615. KEGG R02019; MetaNetX MNXR104062.
- Reduced thioredoxin + UDP → dUDP + Water + Oxidized thioredoxin in the cytosol. Ribonucleoside-Diphosphate Reductase (UDP) (EC 1.17.4.1), encoded by SEEE2217_RS28610 or (SEEE2217_RS28210 and SEEE2217_RS28205 and SEEE2217_RS28215) or SEEE2217_RS28615. KEGG R02018; MetaNetX MNXR104066.
- ATP + Reduced thioredoxin → dATP + Water + Oxidized thioredoxin in the cytosol. ribonucleoside-triphosphate reductase (ATP) (EC 1.17.4.2), encoded by SEEE2217_RS31135. KEGG R02014; MetaNetX MNXR104070.
- GTP + Reduced thioredoxin → dGTP + Water + Oxidized thioredoxin in the cytosol. ribonucleoside-triphosphate reductase (GTP) (EC 1.17.4.2), encoded by SEEE2217_RS31135. KEGG R02020; MetaNetX MNXR104073.
- ATP + proton + sulfate → 5-adenylyl sulfate(2-) + Diphosphate in the cytosol. Sulfate Adenylyltransferase (EC 2.7.7.4), encoded by 984215.3.2287_9.peg or 984215.3.2288_10.peg. KEGG R00529; MetaNetX MNXR104240.
- 5-adenylyl sulfate(2-) + ATP → ADP + proton + Phosphoadenosine phosphosulfate in the cytosol. Adenylyl-Sulfate Kinase (EC 2.7.1.25), encoded by 984215.3.2286.peg. Rhea 24155; KEGG R00509; MetaNetX MNXR95159.
- ATP + Thymidine → ADP + dTMP + proton in the cytosol. Thymidine Kinase (ATP:Thymidine) (EC 2.7.1.145, 2.7.1.21), encoded by SEEE2217_RS25195. KEGG R01567; MetaNetX MNXR104885.
- ATP + UMP → ADP + UDP in the cytosol. uridylate kinase (UMP) (EC 2.7.4.22), no gene assigned.
- L-aspartate + GTP + IMP → N6-(1,2-Dicarboxyethyl)-AMP + GDP + 2 proton + hydrogenphosphate in the cytosol. Adenylosuccinate Synthase (EC 6.3.4.4), encoded by 984215.3.1479.peg. Rhea 15756; KEGG R01135; MetaNetX MNXR95495.
- Cytidine + ITP(3-) → CMP + proton + IDP(3-) in the cytosol. ITPcytidine 5-phosphotransferase (EC 2.7.4.14), encoded by SEEE2217_RS26140. MetaNetX MNXR73711.
- ATP + IDP(3-) ⇌ ADP + ITP(3-) in the cytosol. Nucleoside-Diphosphate Kinase (ATP:IDP) (EC 2.7.4.6), encoded by SEEE2217_RS39165. Rhea 30350; KEGG R00722; MetaNetX MNXR101941.
- ATP + GMP ⇌ ADP + GDP in the cytosol. Guanylate Kinase (GMP:ATP) (EC 2.7.4.8), encoded by SEEE2217_RS44605. Rhea 20783; KEGG R00332; MetaNetX MNXR100144.
- GMP + 2 proton + Nicotinamide adenine dinucleotide phosphate - reduced → IMP + Nicotinamide adenine dinucleotide phosphate + Ammonium in the cytosol. GMP Reductase (EC 1.7.1.7), encoded by 984215.3.3677.peg. Rhea 17188; KEGG R01134; MetaNetX MNXR100382.
- Water + IMP + Nicotinamide adenine dinucleotide → proton + Nicotinamide adenine dinucleotide - reduced + Xanthosine 5-phosphate in the cytosol. IMP Dehydrogenase (EC 1.1.1.205), encoded by 984215.3.666_19.peg. Rhea 11711; KEGG R01130; MetaNetX MNXR100830.
- ATP + L-glutamine + Water + Xanthosine 5-phosphate → AMP + L-glutamate + GMP + 2 proton + Diphosphate in the cytosol. GMP Synthase (EC 6.3.5.2), encoded by 984215.3.667_17.peg. Rhea 11683; KEGG R01231; MetaNetX MNXR100384.
- GMP + Water → Guanosine + hydrogenphosphate in the cytosol. 5-Nucleotidase (GMP) (EC 3.1.3.5), encoded by SEEE2217_RS34330 or SEEE2217_RS29780. Rhea 27717; KEGG R01227; MetaNetX MNXR100381.
- Guanosine + Water → Guanine + D-ribose in the cytosol. Guanosine ribohydrolase (EC 3.2.2.1), encoded by SEEE2217_RS29875. MetaNetX MNXR69180.
- ATP + Guanosine → ADP + GMP + proton in the cytosol. guanosine kinase (EC 2.7.1.73), encoded by SEEE2217_RS41455. MetaNetX MNXR2817.
- Water + Xanthosine 5-phosphate → hydrogenphosphate + xanthosine in the cytosol. 5-Nucleotidase (XMP) (EC 3.1.3.5), encoded by SEEE2217_RS34330 or SEEE2217_RS29780. Rhea 28533; KEGG R02719; MetaNetX MNXR102029.
- Water + xanthosine → D-ribose + Xanthine in the cytosol. Xanthosine hydrolase (EC 3.2.2.8), encoded by SEEE2217_RS29875. MetaNetX MNXR70077.

Genes: SEEE2217_RS31280, 984215.3.3648_17.peg, SEEE2217_RS41470, SEEE2217_RS36580, SEEE2217_RS37855, SEEE2217_RS36500, 984215.3.2286.peg, 984215.3.1479.peg, SEEE2217_RS24935, SEEE2217_RS41880, SEEE2217_RS31275, SEEE2217_RS35310, SEEE2217_RS30445, SEEE2217_RS26140, SEEE2217_RS43270, SEEE2217_RS30450, SEEE2217_RS44605, SEEE2217_RS46405, SEEE2217_RS25195, SEEE2217_RS29495, 984215.3.3677.peg, 984215.3.667_17.peg, SEEE2217_RS29875, SEEE2217_RS41455, SEEE2217_RS37730, 984215.3.666_19.peg, SEEE2217_RS39165, 984215.3.3135_16.peg, SEEE2217_RS34330, SEEE2217_RS29780, SEEE2217_RS35355, SEEE2217_RS44595, SEEE2217_RS32445, SEEE2217_RS28610, SEEE2217_RS28215, SEEE2217_RS28205, SEEE2217_RS28210, SEEE2217_RS28615, SEEE2217_RS31135, 984215.3.2287_9.peg, 984215.3.2288_10.peg, 984215.3.2367_20.peg